One subsystem of AGORA2 Clostridium beijerinckii NCIMB 8052, a genome-scale metabolic model of Clostridium beijerinckii NCIMB 8052, version 2.01: 23 reactions and 31 genes.

1. (R)-2,3-Dihydroxy-3-methylpentanoate:NADP+ oxidoreductase, EC 1.1.1.86
   (R)-2,3-Dihydroxy-3-methylpentanoate + NADP+ <=> (R)-3-Hydroxy-3-methyl-2-oxopentanoate + H+ + NADPH  (cytosol)
   Genes: g.689.peg.1182 or g.689.peg.1182
   MetaNetX MNXR83171

2. (S)-2-Aceto-2-hydroxybutanoate isomerase, EC 1.1.1.86, 5.4.99.3
   (S)-2-Aceto-2-hydroxybutanoate <=> (R)-3-Hydroxy-3-methyl-2-oxopentanoate  (cytosol)
   Genes: g.689.peg.1182 or g.689.peg.1182
   MetaNetX MNXR76597

3. acyl-CoA dehydrogenase (Isobutiryl-CoA), EC 1.3.8.1
   2 isobutyryl-CoA(4-) + O2 => 2 2-Methylprop-2-enoyl-CoA + 2 H2O  (cytosol)
   Genes: g.689.peg.4761 or g.689.peg.2359 or g.689.peg.4289 or g.689.peg.1690 or g.689.peg.2718
   MetaNetX MNXR428

4. dihydroxy-acid dehydratase (2,3-dihydroxy-3-methylbutanoate), EC 4.2.1.9
   (R)-2,3-Dihydroxy-3-methylbutanoate => 3-methyl-2-oxobutanoate + H2O  (cytosol)
   Genes: 290402.41.1555.peg or 290402.41.4252.peg or 290402.41.4284.peg
   MetaNetX MNXR68691

5. 3-methyl-2-oxobutanoate synthase, EC 2.3.3.13, 4.1.3.12
   3-Carboxy-3-hydroxy-4-methylpentanoate + CoA + H+ <=> 3-methyl-2-oxobutanoate + Acetyl-CoA + H2O  (cytosol)
   Genes: 290402.41.2242.peg
   MetaNetX MNXR3135

6. Valine Transaminase, EC 2.6.1.42, 2.6.1.6
   2-Oxoglutarate + L-valine <=> 3-methyl-2-oxobutanoate + L-glutamate  (cytosol)
   Genes: 290402.41.1068_18.peg
   KEGG R01214; MetaNetX MNXR96230

7. Isoleucine Transaminase, EC 2.6.1.42
   2-Oxoglutarate + L-isoleucine <=> 3-methyl-2-oxopentanoate + L-glutamate  (cytosol)
   Genes: 290402.41.1068_18.peg
   Rhea 24804; KEGG R02199; MetaNetX MNXR96228

8. 2-oxoisovalerate dehydrogenase (acylating; 3-methyl-2-oxopentanoate), EC 1.2.1.25
   3-methyl-2-oxopentanoate + CoA + NAD+ => 2-methylbutanoyl-CoA(4-) + CO2 + NADH  (cytosol)
   MetaNetX MNXR79602

9. (S)-2-methylbutanoyl-CoA:oxygen 2,3-oxidoreductase, EC 1.3.8.1
   2 2-methylbutanoyl-CoA(4-) + O2 => 2 2-methylcrotonoyl-CoA(4-) + 2 H2O  (cytosol)
   Genes: g.689.peg.296 or (g.689.peg.2718 or g.689.peg.4761 or g.689.peg.4289 or g.689.peg.1690 or g.689.peg.2359)
   MetaNetX MNXR79601

10. Leucine Transaminase, EC 2.6.1.42, 2.6.1.6, 2.6.1.67
   2-Oxoglutarate + L-leucine <=> 4-methyl-2-oxopentanoate + L-glutamate  (cytosol)
   Genes: 290402.41.1068_18.peg
   Rhea 18324; KEGG R01090; MetaNetX MNXR96229

11. 2-oxoisovalerate dehydrogenase (acylating; 4-methyl-2-oxopentaoate), EC 1.2.1.25
   4-methyl-2-oxopentanoate + CoA + NAD+ <=> CO2 + Isovaleryl-CoA + NADH  (cytosol)
   MetaNetX MNXR3955

12. citramalate synthase
   Acetyl-CoA + H2O + Pyruvate => (R)-2-Methylmalate + CoA + H+  (cytosol)
   Genes: 290402.41.218.peg

13. Dihydroxy-acid dehydratase (2,3-dihydroxy-3-methylpentanoate), EC 4.2.1.9
   (R)-2,3-Dihydroxy-3-methylpentanoate => 3-methyl-2-oxopentanoate + H2O  (cytosol)
   Genes: 290402.41.1555.peg or 290402.41.4252.peg or 290402.41.4284.peg
   MetaNetX MNXR79704

14. (2R,3S)-3-methylmalate:NAD+ oxidoreductase
   D-erythro-3-Methylmalate + NAD+ => 2-Oxobutanoate + CO2 + NADH  (cytosol)
   Genes: 290402.41.221.peg

15. (S)-2-Aceto-2-hydroxybutanoate pyruvate-lyase (carboxylating), EC 2.2.1.6
   2-Oxobutanoate + Hydroxy ethyl Thiamin diphosphate <=> (S)-2-Aceto-2-hydroxybutanoate + Thiamine diphosphate  (cytosol)
   Genes: 290402.41.217_7.peg or 290402.41.222_6.peg or 290402.41.2743_6.peg or 290402.41.2744_7.peg
   MetaNetX MNXR79679

16. pyruvatethiamin diphosphate acetaldehydetransferase, EC 2.2.1.6
   H+ + Pyruvate + Thiamine diphosphate => CO2 + Hydroxy ethyl Thiamin diphosphate  (cytosol)
   Genes: 290402.34.peg.212 or 290402.34.peg.217 or 290402.34.peg.2610 or 290402.34.peg.2611
   MetaNetX MNXR73600

17. 2-Acetolactate pyruvate-lyase (carboxylating), EC 2.2.1.6
   (S)-2-Acetolactate + Thiamine diphosphate <=> Hydroxy ethyl Thiamin diphosphate + Pyruvate  (cytosol)
   Genes: 290402.41.217_7.peg or 290402.41.222_6.peg or 290402.41.2743_6.peg or 290402.41.2744_7.peg
   MetaNetX MNXR70454

18. 3-isopropylmalate dehydrogenase (EC 1.1.1.85)
   3-Carboxy-2-hydroxy-4-methylpentanoate + NAD+ <=> 3-Carboxy-4-methyl-2-oxopentanoate + H+ + NADH  (cytosol)
   Genes: 290402.41.221.peg
   MetaNetX MNXR3132

19. 2-Oxo-4-methyl-3-carboxypentanoate decarboxylation, EC 1.1.1.85
   3-Carboxy-4-methyl-2-oxopentanoate + H+ => 4-methyl-2-oxopentanoate + CO2  (cytosol)
   MetaNetX MNXR3962

20. 3-isopropylmalate dehydratase, EC 4.2.1.33
   3-Carboxy-2-hydroxy-4-methylpentanoate <=> 2-Isopropylmaleate + H2O  (cytosol)
   Genes: 290402.41.220_16.peg
   MetaNetX MNXR3134

21. 2-isopropylmalate hydratase, EC 4.2.1.33
   2-Isopropylmaleate + H2O <=> 3-Carboxy-3-hydroxy-4-methylpentanoate  (cytosol)
   Genes: 290402.41.220_16.peg
   MetaNetX MNXR3133

22. methylmalonate-semialdehyde dehydrogenase (propanol), EC 1.2.1.27
   CoA + NAD+ + Propanal => H+ + NADH + Propanoyl-CoA  (cytosol)
   Genes: g.689.peg.1684 or g.689.peg.3408 or g.689.peg.3267 or g.689.peg.3939
   MetaNetX MNXR3606

23. 3-oxoacid CoA-transferase (Succinyl-CoA: acetoacetate), EC 2.8.3.5
   Acetoacetate + Succinyl-CoA => Acetoacetyl-CoA + Succinate  (cytosol)
   Genes: (g.689.peg.1892 or g.689.peg.3041) and (g.689.peg.1302 or g.689.peg.3596)

Subsystem: Valine, leucine, and isoleucine metabolism